Phenylalanine metabolism in Lactobacillus helveticus CNRZ32
Subsystem of Lactobacillus helveticus CNRZ32 (Tjmoutinho/Lactobacillus), a genome-scale metabolic model of Lactobacillus helveticus CNRZ32. It holds 3 reactions and 4 genes.
The model file names no subsystems; reactions are grouped by the subsystem or pathway that their identifiers have in BiGG, VMH, KEGG or MetaCyc, so a group may be only a fragment of its pathway.

1. 2-phenylacetamide amidohydrolase (rxn01843_c), EC 3.5.1.4
   H2O + H+ + 2-Phenylacetamide ⇌ NH3 + PACT  (cytosol)
   Genes: 326425_._4_._peg_._822

2. acetaldehyde:NAD+ oxidoreductase (CoA-acetylating) (rxn00171_c), EC 1.2.1.10
   NAD + CoA + Acetaldehyde ⇌ NADH + Acetyl-CoA + H+  (cytosol)
   Genes: 326425_._4_._peg_._632

3. L-phenylalanine carboxy-lyase (phenylethylamine-forming) (rxn00497_c), EC 4.1.1.28, 4.1.1.53
   L-Phenylalanine + H+ → CO2 + Phenethylamine  (cytosol)
   Genes: 326425_._4_._peg_._1422 or 326425_._4_._peg_._1425